# Biosynthesis of cofactors - Mangrovibacter phragmitis (part 2 of 2)
KEGG pathway mphg01240
Organism: Mangrovibacter phragmitis (Prokaryotes > Bacteria > Enterobacteria > Mangrovibacter)
The steps and any description are KEGG's general ones. This genome's genes are matched to them by orthology.

Pyridoxal phosphate biosynthesis, erythrose-4P => pyridoxal-P (module M00124, complete in this genome):
Step 3: 2-Oxo-3-hydroxy-4-phosphobutanoate <=> O-Phospho-4-hydroxy-L-threonine. O-Phospho-4-hydroxy-L-threonine + 2-Oxoglutarate <=> 2-Oxo-3-hydroxy-4-phosphobutanoate + L-Glutamate (R05085, EC 2.6.1.52). Catalysed by phosphoserine aminotransferase: serC (MPHASIOC01_000591), MPHASIOC01_002091.
Step 4: O-Phospho-4-hydroxy-L-threonine => 2-Amino-3-oxo-4-phosphonooxybutyrate. O-Phospho-4-hydroxy-L-threonine + NAD+ <=> 2-Amino-3-oxo-4-phosphonooxybutyrate + NADH + H+ (R05681, EC 1.1.1.262). Catalysed by 4-hydroxythreonine-4-phosphate dehydrogenase: pdxA (MPHASIOC01_004551).
Step 5: 2-Amino-3-oxo-4-phosphonooxybutyrate => 3-Amino-2-oxopropyl phosphate. 2-Amino-3-oxo-4-phosphonooxybutyrate <=> 3-Amino-2-oxopropyl phosphate + CO2 (R07406, EC 1.1.1.262). Catalysed by 4-hydroxythreonine-4-phosphate dehydrogenase: pdxA.
Step 6: 3-Amino-2-oxopropyl phosphate => Pyridoxine phosphate. 3-Amino-2-oxopropyl phosphate + 1-Deoxy-D-xylulose 5-phosphate <=> Pyridoxine phosphate + Orthophosphate + 2 H2O (R05838, EC 2.6.99.2). Catalysed by pyridoxine 5-phosphate synthase: pdxJ (MPHASIOC01_002848).
Step 7: Pyridoxine phosphate => Pyridoxal phosphate. Pyridoxine phosphate + Oxygen <=> Hydrogen peroxide + Pyridoxal phosphate (R00278, EC 1.4.3.5). Catalysed by pyridoxamine 5'-phosphate oxidase: pdxH (MPHASIOC01_001102).

De novo pyrimidine biosynthesis, glutamine (+ PRPP) => UMP (module M00051, complete in this genome):
Step 1: L-Glutamine => Carbamoyl phosphate. 2 ATP + L-Glutamine + HCO3- + H2O <=> 2 ADP + Orthophosphate + L-Glutamate + Carbamoyl phosphate (R00575, EC 6.3.5.5). Catalysed by carbamoyl-phosphate synthase large subunit: carB (MPHASIOC01_004559); carbamoyl-phosphate synthase small subunit: carA (MPHASIOC01_004560).
Step 2: Carbamoyl phosphate => N-Carbamoyl-L-aspartate. Carbamoyl phosphate + L-Aspartate <=> Orthophosphate + N-Carbamoyl-L-aspartate (R01397, EC 2.1.3.2). Catalysed by aspartate carbamoyltransferase catalytic subunit: pyrB (MPHASIOC01_004866); aspartate carbamoyltransferase regulatory subunit: pyrI (MPHASIOC01_004867).
Step 3: N-Carbamoyl-L-aspartate => (S)-Dihydroorotate. (S)-Dihydroorotate + H2O <=> N-Carbamoyl-L-aspartate (R01993, EC 3.5.2.3). Catalysed by dihydroorotase: pyrC (MPHASIOC01_000810), MPHASIOC01_004878.
Step 4: (S)-Dihydroorotate => Orotate. (S)-Dihydroorotate + Quinone <=> Orotate + Hydroquinone (R01868, EC 1.3.5.2). Catalysed by dihydroorotate dehydrogenase: pyrD (MPHASIOC01_000616).
Step 5: Orotate + 5-Phospho-alpha-D-ribose 1-diphosphate => Orotidine 5'-phosphate. Orotidine 5'-phosphate + Diphosphate <=> Orotate + 5-Phospho-alpha-D-ribose 1-diphosphate (R01870, EC 2.4.2.10). Catalysed by orotate phosphoribosyltransferase: pyrE (MPHASIOC01_005401).
Step 6: Orotidine 5'-phosphate => UMP. Orotidine 5'-phosphate <=> UMP + CO2 (R00965, EC 4.1.1.23). Catalysed by orotidine-5'-phosphate decarboxylase: pyrF (MPHASIOC01_001372).

Pyrimidine ribonucleotide biosynthesis, UMP => UDP/UTP,CDP/CTP (module M00052, complete in this genome):
Step 1: UMP <=> UDP. ATP + UMP <=> ADP + UDP (R00158, EC 2.7.4.22). Catalysed by uridylate kinase: pyrH (MPHASIOC01_004447).
Step 2: UDP <=> UTP. ATP + UDP <=> ADP + UTP (R00156, EC 2.7.4.6). Catalysed by nucleoside-diphosphate kinase: ndk (MPHASIOC01_002815).
Step 3: UTP => CTP. ATP + UTP + Ammonia <=> ADP + Orthophosphate + CTP (R00571, EC 6.3.4.2). Catalysed by CTP synthase: pyrG (MPHASIOC01_003197). Alternatively: ATP + UTP + L-Glutamine + H2O <=> ADP + Orthophosphate + CTP + L-Glutamate (R00573, EC 6.3.4.2). Catalysed by CTP synthase: pyrG.
Step 4: CTP <=> CDP. ATP + CDP <=> ADP + CTP (R00570, EC 2.7.4.6). Catalysed by nucleoside-diphosphate kinase: ndk.

NAD biosynthesis, aspartate => quinolinate => NAD (module M00115, complete in this genome):
Step 1: L-Aspartate => Iminoaspartate. L-Aspartate + Oxygen <=> Iminoaspartate + Hydrogen peroxide (R00481, EC 1.4.3.16). Catalysed by L-aspartate oxidase: nadB (MPHASIOC01_002858).
Step 2: Iminoaspartate => Quinolinate. Quinolinate + 2 H2O + Orthophosphate <=> Iminoaspartate + Glycerone phosphate (R04292, EC 2.5.1.72). Catalysed by quinolinate synthase: nadA (MPHASIOC01_000422).
Step 3: Quinolinate => Nicotinate D-ribonucleotide. Nicotinate D-ribonucleotide + Diphosphate + CO2 <=> Quinolinate + 5-Phospho-alpha-D-ribose 1-diphosphate (R03348, EC 2.4.2.19). Catalysed by nicotinate-nucleotide pyrophosphorylase (carboxylating): nadC (MPHASIOC01_004499).
Step 4: Nicotinate D-ribonucleotide => Deamino-NAD+. ATP + Nicotinate D-ribonucleotide <=> Diphosphate + Deamino-NAD+ (R03005, EC 2.7.7.18). Catalysed by nicotinate-nucleotide adenylyltransferase: nadD (MPHASIOC01_003938).
Step 5: Deamino-NAD+ => NAD+. ATP + Deamino-NAD+ + Ammonia <=> AMP + Diphosphate + NAD+ (R00189, EC 6.3.1.5). Catalysed by NAD+ synthase: nadE (MPHASIOC01_001016).

Pantothenate biosynthesis, valine/L-aspartate => pantothenate (module M00119, complete in this genome):
Step 1: L-Valine <=> 3-Methyl-2-oxobutanoic acid. L-Valine + 2-Oxoglutarate <=> 3-Methyl-2-oxobutanoic acid + L-Glutamate (R01214, EC 2.6.1.42). Catalysed by branched-chain amino acid aminotransferase: ilvE (MPHASIOC01_005271).
Step 2: 3-Methyl-2-oxobutanoic acid => 2-Dehydropantoate. 5,10-Methylenetetrahydrofolate + 3-Methyl-2-oxobutanoic acid + H2O <=> Tetrahydrofolate + 2-Dehydropantoate (R01226, EC 2.1.2.11). Catalysed by 3-methyl-2-oxobutanoate hydroxymethyltransferase: panB (MPHASIOC01_004474).
Step 3: 2-Dehydropantoate => (R)-Pantoate. (R)-Pantoate + NADP+ <=> 2-Dehydropantoate + NADPH + H+ (R02472, EC 1.1.1.169). Catalysed by 2-dehydropantoate 2-reductase: MPHASIOC01_001693, panE (MPHASIOC01_002119), panE (MPHASIOC01_004185), MPHASIOC01_004342.
Step 4: New starting compound: L-Aspartate => beta-Alanine. L-Aspartate <=> beta-Alanine + CO2 (R00489, EC 4.1.1.11). Catalysed by aspartate 1-decarboxylase: panD (MPHASIOC01_004476).
Step 5: (R)-Pantoate + beta-Alanine => Pantothenate. ATP + (R)-Pantoate + beta-Alanine <=> AMP + Diphosphate + Pantothenate (R02473, EC 6.3.2.1). Catalysed by pantoate--beta-alanine ligase: panC (MPHASIOC01_004475).

Coenzyme A biosynthesis, pantothenate => CoA (module M00120, complete in this genome):
Step 1: Pantothenate => D-4'-Phosphopantothenate. ATP + Pantothenate <=> ADP + D-4'-Phosphopantothenate (R03018, EC 2.7.1.33). Catalysed by type I pantothenate kinase: coaA (MPHASIOC01_005192).
Step 2: D-4'-Phosphopantothenate => (R)-4'-Phosphopantothenoyl-L-cysteine. CTP + D-4'-Phosphopantothenate + L-Cysteine <=> CMP + Diphosphate + (R)-4'-Phosphopantothenoyl-L-cysteine (R04231, EC 6.3.2.5). Catalysed by phosphopantothenoylcysteine decarboxylase / phosphopantothenate---cysteine ligase: coaBC (MPHASIOC01_005398).
Step 3: (R)-4'-Phosphopantothenoyl-L-cysteine => Pantetheine 4'-phosphate. (R)-4'-Phosphopantothenoyl-L-cysteine <=> Pantetheine 4'-phosphate + CO2 (R03269, EC 4.1.1.36). Catalysed by phosphopantothenoylcysteine decarboxylase / phosphopantothenate---cysteine ligase: coaBC.
Step 4: Pantetheine 4'-phosphate => Dephospho-CoA. ATP + Pantetheine 4'-phosphate <=> Diphosphate + Dephospho-CoA (R03035, EC 2.7.7.3). Catalysed by pantetheine-phosphate adenylyltransferase: coaD (MPHASIOC01_005393).
Step 5: Dephospho-CoA => CoA. ATP + Dephospho-CoA <=> ADP + CoA (R00130, EC 2.7.1.24). Catalysed by dephospho-CoA kinase: coaE (MPHASIOC01_004504).

Biotin biosynthesis, pimeloyl-ACP/CoA => biotin (module M00123, complete in this genome):
Step 1: Pimeloyl-[acyl-carrier protein] => 8-Amino-7-oxononanoate. Pimeloyl-[acyl-carrier protein] + L-Alanine <=> 8-Amino-7-oxononanoate + Acyl-carrier protein + CO2 (R10124, EC 2.3.1.47). Catalysed by 8-amino-7-oxononanoate synthase: bioF (MPHASIOC01_000484).
Step 2: New starting compound: Pimeloyl-CoA => 8-Amino-7-oxononanoate. Pimeloyl-CoA + L-Alanine <=> 8-Amino-7-oxononanoate + CoA + CO2 (R03210, EC 2.3.1.47). Catalysed by 8-amino-7-oxononanoate synthase: bioF.
Step 3: 8-Amino-7-oxononanoate => 7,8-Diaminononanoate. S-Adenosyl-L-methionine + 8-Amino-7-oxononanoate <=> S-Adenosyl-4-methylthio-2-oxobutanoate + 7,8-Diaminononanoate (R03231, EC 2.6.1.62). Catalysed by adenosylmethionine---8-amino-7-oxononanoate aminotransferase: bioA (MPHASIOC01_000482).
Step 4: 7,8-Diaminononanoate => Dethiobiotin. ATP + 7,8-Diaminononanoate + CO2 <=> ADP + Orthophosphate + Dethiobiotin (R03182, EC 6.3.3.3). Catalysed by dethiobiotin synthetase: bioD (MPHASIOC01_000486), bioD (MPHASIOC01_001144).
Step 5: Dethiobiotin => Biotin. Dethiobiotin + Sulfur donor + 2 S-Adenosyl-L-methionine + 2 e- + 2 H+ <=> Biotin + 2 L-Methionine + 2 5'-Deoxyadenosine (R01078, EC 2.8.1.6). Catalysed by biotin synthase: bioB (MPHASIOC01_000483).

Molybdenum cofactor biosynthesis, GTP => molybdenum cofactor (module M00880, complete in this genome):
Step 1: GTP => (8S)-3',8-Cyclo-7,8-dihydroguanosine 5'-triphosphate. GTP + S-Adenosyl-L-methionine + Reduced acceptor <=> (8S)-3',8-Cyclo-7,8-dihydroguanosine 5'-triphosphate + 5'-Deoxyadenosine + L-Methionine + Acceptor (R09394, EC 4.1.99.22). Catalysed by GTP 3',8-cyclase: moaA (MPHASIOC01_000490).
Step 2: (8S)-3',8-Cyclo-7,8-dihydroguanosine 5'-triphosphate => Precursor Z. (8S)-3',8-Cyclo-7,8-dihydroguanosine 5'-triphosphate + H2O <=> Precursor Z + Diphosphate (R11372, EC 4.6.1.17). Catalysed by cyclic pyranopterin monophosphate synthase: moaC (MPHASIOC01_000492).
Step 3: Precursor Z => Molybdopterin. Precursor Z + 2 Thiocarboxy-[sulfur-carrier protein] <=> Molybdopterin + 2 Sulfur-carrier protein (R09395, EC 2.8.1.12). Catalysed by molybdopterin synthase catalytic subunit: moaE (MPHASIOC01_000494).
Step 4: Molybdopterin => Adenylated molybdopterin. ATP + Molybdopterin <=> Diphosphate + Adenylated molybdopterin (R09726, EC 2.7.7.75). Catalysed by molybdopterin adenylyltransferase: moaB (MPHASIOC01_000491); molybdopterin adenylyltransferase: mog (MPHASIOC01_004575).
Step 5: Adenylated molybdopterin => Molybdoenzyme molybdenum cofactor. Adenylated molybdopterin + Molybdate <=> Molybdoenzyme molybdenum cofactor + AMP + H2O (R09735, EC 2.10.1.1). Catalysed by molybdopterin molybdotransferase: moeA (MPHASIOC01_000525).

Adenine ribonucleotide biosynthesis, IMP => ADP,ATP (module M00049, complete in this genome):
Step 1: IMP => N6-(1,2-Dicarboxyethyl)-AMP. GTP + IMP + L-Aspartate <=> GDP + Orthophosphate + N6-(1,2-Dicarboxyethyl)-AMP (R01135, EC 6.3.4.4). Catalysed by adenylosuccinate synthase: MPHASIOC01_004932.
Step 2: N6-(1,2-Dicarboxyethyl)-AMP => AMP. N6-(1,2-Dicarboxyethyl)-AMP <=> Fumarate + AMP (R01083, EC 4.3.2.2). Catalysed by adenylosuccinate lyase: purB (MPHASIOC01_000896).
Step 3: AMP => ADP. ATP + AMP <=> 2 ADP (R00127, EC 2.7.4.3). Catalysed by adenylate kinase: adk (MPHASIOC01_004116).
Step 4: ADP => ATP. ATP + NDP <=> ADP + Nucleoside triphosphate (R00331, EC 2.7.4.6). Catalysed by nucleoside-diphosphate kinase: ndk.

Lipoic acid biosynthesis, plants and bacteria, octanoyl-ACP => dihydrolipoyl-E2/H (module M00881, complete in this genome):
Step 1: Octanoyl-[acp] => [Lipoyl-carrier protein E2]-N6-octanoyl-L-lysine. Octanoyl-[acp] + Lipoyl-carrier protein E2 <=> [Lipoyl-carrier protein E2]-N6-octanoyl-L-lysine + Acyl-carrier protein (R12427, EC 2.3.1.181). Catalysed by lipoyl(octanoyl) transferase: lipB (MPHASIOC01_003948).
Step 2: [Lipoyl-carrier protein E2]-N6-octanoyl-L-lysine => Enzyme N6-(dihydrolipoyl)lysine. [Lipoyl-carrier protein E2]-N6-octanoyl-L-lysine + [Fe-S] cluster scaffold protein carrying a [4Fe-4S]2+ cluster + 2 S-Adenosyl-L-methionine + 2 Reduced [2Fe-2S] ferredoxin + 8 H+ <=> Enzyme N6-(dihydrolipoyl)lysine + [Fe-S] cluster scaffold protein + 2 Hydrogen sulfide + 4 Fe2+ + 2 L-Methionine + 2 5'-Deoxyadenosine + 2 Oxidized [2Fe-2S] ferredoxin (R12423, EC 2.8.1.8). Catalysed by lipoyl synthase: lipA (MPHASIOC01_003950).
Step 3: From the substrate of step 1: Octanoyl-[acp] => [Glycine cleavage system H]-N6-octanoyl-L-lysine. Octanoyl-[acp] + Glycine cleavage system H <=> [Glycine cleavage system H]-N6-octanoyl-L-lysine + Acyl-carrier protein (R12428, EC 2.3.1.181). Catalysed by lipoyl(octanoyl) transferase: lipB.
Step 4: [Glycine cleavage system H]-N6-octanoyl-L-lysine => Dihydrolipoylprotein. [Glycine cleavage system H]-N6-octanoyl-L-lysine + [Fe-S] cluster scaffold protein carrying a [4Fe-4S]2+ cluster + 2 S-Adenosyl-L-methionine + 2 Reduced [2Fe-2S] ferredoxin + 8 H+ <=> Dihydrolipoylprotein + [Fe-S] cluster scaffold protein + 2 Hydrogen sulfide + 4 Fe2+ + 2 L-Methionine + 2 5'-Deoxyadenosine + 2 Oxidized [2Fe-2S] ferredoxin (R12424, EC 2.8.1.8). Catalysed by lipoyl synthase: lipA.

Glutathione biosynthesis, glutamate => glutathione (module M00118, complete in this genome):
Step 1: L-Glutamate => gamma-L-Glutamyl-L-cysteine. ATP + L-Glutamate + L-Cysteine <=> ADP + Orthophosphate + gamma-L-Glutamyl-L-cysteine (R00894, EC 6.3.2.2). Catalysed by glutamate---cysteine ligase: gshA (MPHASIOC01_003096).
Step 2: gamma-L-Glutamyl-L-cysteine => Glutathione. ATP + gamma-L-Glutamyl-L-cysteine + Glycine <=> ADP + Orthophosphate + Glutathione (R00497, EC 6.3.2.3). Catalysed by glutathione synthase: gshB (MPHASIOC01_003339).

Cobalamin biosynthesis, anaerobic, uroporphyrinogen III => sirohydrochlorin => cobyrinate a,c-diamide (module M00924, partly present):
Step 1: Uroporphyrinogen III => Precorrin 2. Reaction R03194 (cysG, hemX), as in step 6 of module M00846.
Step 2: Precorrin 2 => Sirohydrochlorin. Reaction R03947 (cysG), as in step 7 of module M00846.
Step 3: Sirohydrochlorin => Cobalt-sirohydrochlorin. Sirohydrochlorin + Cobalt ion <=> Cobalt-sirohydrochlorin + 2 H+ (R05807, EC 4.99.1.3). Catalysed by sirohydrochlorin cobaltochelatase: MPHASIOC01_002247.
Step 4: Cobalt-sirohydrochlorin => Cobalt-factor III. Cobalt-sirohydrochlorin + S-Adenosyl-L-methionine <=> Cobalt-factor III + S-Adenosyl-L-homocysteine (R05808, EC 2.1.1.151). Catalysed by precorrin-2/cobalt-factor-2 C20-methyltransferase: MPHASIOC01_002246.
Step 5: Cobalt-factor III => Cobalt-precorrin 4. S-Adenosyl-L-methionine + Cobalt-factor III + Reduced acceptor <=> S-Adenosyl-L-homocysteine + Cobalt-precorrin 4 + Acceptor (R11580, EC 2.1.1.272). Catalysed by precorrin-3B C17-methyltransferase / cobalt-factor III methyltransferase: MPHASIOC01_002249.
Step 6: Cobalt-precorrin 4 => Cobalt-precorrin 5A. Cobalt-precorrin 4 + S-Adenosyl-L-methionine <=> Cobalt-precorrin 5A + S-Adenosyl-L-homocysteine (R05810, EC 2.1.1.271). Catalysed by precorrin-4/cobalt-precorrin-4 C11-methyltransferase: MPHASIOC01_002251.
Step 7: Cobalt-precorrin 5A => Cobalt-precorrin 5B. Cobalt-precorrin 5A + H2O <=> Cobalt-precorrin 5B + Acetaldehyde (R07772, EC 3.7.1.12). Catalysed by cobalt-precorrin 5A hydrolase: cbiG (MPHASIOC01_002250).
Step 8: Cobalt-precorrin 5B => Cobalt-precorrin 6. Cobalt-precorrin 5B + S-Adenosyl-L-methionine <=> Cobalt-precorrin 6 + S-Adenosyl-L-homocysteine (R07773, EC 2.1.1.195). Catalysed by cobalt-precorrin-5B (C1)-methyltransferase: cbiD (MPHASIOC01_002254).
Step 9: Cobalt-precorrin 6 => Cobalt-dihydro-precorrin 6. Cobalt-precorrin 6 + NADH + H+ <=> Cobalt-dihydro-precorrin 6 + NAD+ (R05812, EC 1.3.1.106). Catalysed by precorrin-6A/cobalt-precorrin-6A reductase: MPHASIOC01_002248.
Step 10: Cobalt-dihydro-precorrin 6 => Cobalt-precorrin 7. Cobalt-dihydro-precorrin 6 + S-Adenosyl-L-methionine <=> Cobalt-precorrin 7 + S-Adenosyl-L-homocysteine + CO2 (R07774, EC 2.1.1.196). Catalysed by cobalt-precorrin-6B (C15)-methyltransferase: MPHASIOC01_002252.
Step 11: Cobalt-precorrin 7 => Cobalt-precorrin 8. Cobalt-precorrin 7 + S-Adenosyl-L-methionine <=> Cobalt-precorrin 8 + S-Adenosyl-L-homocysteine (R07775, EC 2.1.1.289). Catalysed by cobalt-precorrin-7 (C5)-methyltransferase: cbiE (MPHASIOC01_002253).
Step 12: Cobalt-precorrin 8 <=> Cobyrinate (R05814, EC 5.4.99.60). Catalysed by precorrin-8X/cobalt-precorrin-8 methylmutase: MPHASIOC01_002255.
Step 13: Cobyrinate => Cob(II)yrinate a,c diamide. Cobyrinate + 2 L-Glutamine + 2 ATP + 2 H2O <=> Cob(II)yrinate a,c diamide + 2 L-Glutamate + 2 ADP + 2 Orthophosphate (R05815, EC 6.3.5.11). Catalysed by cobyrinic acid a,c-diamide synthase: MPHASIOC01_002257.

Cobalamin biosynthesis, aerobic, uroporphyrinogen III => precorrin 2 => cobyrinate a,c-diamide (module M00925, partly present):
Step 1: Uroporphyrinogen III => Precorrin 2. Reaction R03194 (cysG, hemX), as in step 6 of module M00846.
Step 2: Precorrin 2 => Precorrin 3A. S-Adenosyl-L-methionine + Precorrin 2 <=> S-Adenosyl-L-homocysteine + Precorrin 3A + H+ (R03948, EC 2.1.1.130). Catalysed by precorrin-2/cobalt-factor-2 C20-methyltransferase: MPHASIOC01_002246.
Step 3: Precorrin 3A => Precorrin 3B. Reaction R05217. No gene is listed for this step.
Step 4: Precorrin 3B => Precorrin 4. S-Adenosyl-L-methionine + Precorrin 3B <=> S-Adenosyl-L-homocysteine + Precorrin 4 (R05180, EC 2.1.1.131). Catalysed by precorrin-3B C17-methyltransferase / cobalt-factor III methyltransferase: MPHASIOC01_002249.
Step 5: Precorrin 4 => Precorrin 5. S-Adenosyl-L-methionine + Precorrin 4 <=> S-Adenosyl-L-homocysteine + Precorrin 5 (R05181, EC 2.1.1.133). Catalysed by precorrin-4/cobalt-precorrin-4 C11-methyltransferase: MPHASIOC01_002251.
Step 6: Precorrin 5 => Precorrin 6X. Reaction R05219. No gene is listed for this step.
Step 7: Precorrin 6X => Precorrin 6Y. Precorrin 6Y + NADP+ <=> Precorrin 6X + NADPH + H+ (R05150, EC 1.3.1.54). Catalysed by precorrin-6A/cobalt-precorrin-6A reductase: MPHASIOC01_002248.
Step 8: Precorrin 6Y => Precorrin 8X. Reaction R05149. No gene is listed for this step.
Step 9: Precorrin 8X <=> Hydrogenobyrinate (R05177, EC 5.4.99.61). Catalysed by precorrin-8X/cobalt-precorrin-8 methylmutase: MPHASIOC01_002255.
Step 10: Hydrogenobyrinate => Hydrogenobyrinate a,c diamide. Hydrogenobyrinate + 2 L-Glutamine + 2 ATP + 2 H2O <=> Hydrogenobyrinate a,c diamide + 2 Orthophosphate + 2 L-Glutamate + 2 ADP (R05224, EC 6.3.5.9). Catalysed by cobyrinic acid a,c-diamide synthase: MPHASIOC01_002257.
Step 11: Hydrogenobyrinate a,c diamide => Cob(II)yrinate a,c diamide. Reaction R05227. No gene is listed for this step.

C1-unit interconversion, prokaryotes (module M00140, partly present):
Step 1: Tetrahydrofolate => 5,10-Methylenetetrahydrofolate. 5,10-Methylenetetrahydrofolate + Glycine + H2O <=> Tetrahydrofolate + L-Serine (R00945, EC 2.1.2.1). Catalysed by glycine hydroxymethyltransferase: glyA (MPHASIOC01_002834).
Step 2: 5,10-Methylenetetrahydrofolate <=> 5,10-Methenyltetrahydrofolate. 5,10-Methylenetetrahydrofolate + NADP+ <=> 5,10-Methenyltetrahydrofolate + NADPH (R01220, EC 1.5.1.5). Catalysed by methylenetetrahydrofolate dehydrogenase (NADP+) / methenyltetrahydrofolate cyclohydrolase: folD (MPHASIOC01_004093).
Step 3: 5,10-Methenyltetrahydrofolate <=> 10-Formyltetrahydrofolate. 5,10-Methenyltetrahydrofolate + H2O <=> 10-Formyltetrahydrofolate + H+ (R01655, EC 3.5.4.9). Catalysed by methylenetetrahydrofolate dehydrogenase (NADP+) / methenyltetrahydrofolate cyclohydrolase: folD.
Step 4: 10-Formyltetrahydrofolate => Tetrahydrofolate. Reaction R00943. No gene is listed for this step.

Further reactions:
Coproporphyrin III => Fe-coproporphyrin III. Fe-coproporphyrin III + 2 H+ <=> Coproporphyrin III + Fe2+ (R11329, EC 4.99.1.9). Catalysed by protoporphyrin/coproporphyrin ferrochelatase: hemH.
D-Fructose 6-phosphate => D-Mannose 6-phosphate. D-Mannose 6-phosphate <=> D-Fructose 6-phosphate (R00772, EC 5.3.1.8). Catalysed by mannose-6-phosphate isomerase: manA (MPHASIOC01_001120).
D-Glucose 1-phosphate => UDP-glucose. UTP + D-Glucose 1-phosphate <=> Diphosphate + UDP-glucose (R00289, EC 2.7.7.9). Catalysed by UTP--glucose-1-phosphate uridylyltransferase: galU (MPHASIOC01_000136), galU (MPHASIOC01_001421), galF (MPHASIOC01_002291).
UDP-glucose => UDP-glucuronate. UDP-glucose + H2O + 2 NAD+ <=> UDP-glucuronate + 2 NADH + 2 H+ (R00286, EC 1.1.1.22). Catalysed by UDPglucose 6-dehydrogenase: MPHASIOC01_001420.
L-Gulonate => L-Gulono-1,4-lactone. L-Gulono-1,4-lactone + H2O <=> L-Gulonate (R02933, EC 3.1.1.17). Catalysed by gluconolactonase: MPHASIOC01_000132.
8-Amino-7-(carboxyamino)nonanoate => Dethiobiotin. 8-Amino-7-(carboxyamino)nonanoate + ATP <=> Dethiobiotin + ADP + Orthophosphate (R12934, EC 6.3.3.3). Catalysed by dethiobiotin synthetase: bioD.
12,18-Didecarboxysiroheme <=> Fe-coproporphyrin III (R12001). Catalysed by Fe-coproporphyrin III synthase: MPHASIOC01_002026.
Chorismate => 4-Amino-4-deoxychorismate. Chorismate + L-Glutamine <=> 4-Amino-4-deoxychorismate + L-Glutamate (R01716, EC 2.6.1.85). Catalysed by para-aminobenzoate synthetase component II: pabA (MPHASIOC01_003826); para-aminobenzoate synthetase component I: pabB (MPHASIOC01_001488).
4-Amino-4-deoxychorismate => 4-Aminobenzoate. 4-Amino-4-deoxychorismate <=> 4-Aminobenzoate + Pyruvate (R05553, EC 4.1.3.38). Catalysed by 4-amino-4-deoxychorismate lyase: pabC (MPHASIOC01_000844).
Phylloquinone => Phylloquinol. Phylloquinone + NADH + H+ <=> Phylloquinol + NAD+ (R03816, EC 1.6.5.2). Catalysed by NAD(P)H dehydrogenase (quinone): MPHASIOC01_003145; NAD(P)H dehydrogenase (quinone): MPHASIOC01_000113; NAD(P)H dehydrogenase (quinone): MPHASIOC01_004911.
Heme => Heme O. Heme + H2O + trans,trans-Farnesyl diphosphate <=> Heme O + Diphosphate (R07411, EC 2.5.1.141). Catalysed by heme o synthase: cyoE (MPHASIOC01_004182).
GTP => 7,8-Dihydroneopterin 3'-triphosphate. GTP + H2O <=> 7,8-Dihydroneopterin 3'-triphosphate + Formate (R00424, EC 3.5.4.16). Catalysed by GTP cyclohydrolase IA: folE.
7,8-Dihydroneopterin 3'-triphosphate => 6-Pyruvoyltetrahydropterin. 7,8-Dihydroneopterin 3'-triphosphate <=> 6-Pyruvoyltetrahydropterin + Triphosphate (R04286, EC 4.2.3.12). Catalysed by 6-pyruvoyltetrahydropterin/6-carboxytetrahydropterin synthase: queD (MPHASIOC01_003192).
4-Methyl-5-(2-phosphooxyethyl)thiazole + 4-Amino-5-hydroxymethyl-2-methylpyrimidine diphosphate => Thiamin monophosphate. 4-Amino-5-hydroxymethyl-2-methylpyrimidine diphosphate + 4-Methyl-5-(2-phosphooxyethyl)thiazole <=> Diphosphate + Thiamin monophosphate (R03223, EC 2.5.1.3). Catalysed by thiamine-phosphate pyrophosphorylase: thiE.
Menaquinone => Menaquinol. Menaquinone + H+ + NADH <=> Menaquinol + NAD+ (R02964, EC 1.6.5.2). Catalysed by NAD(P)H dehydrogenase (quinone): MPHASIOC01_003145; NAD(P)H dehydrogenase (quinone): MPHASIOC01_000113; NAD(P)H dehydrogenase (quinone): MPHASIOC01_004911.
NAD+ => NADP+. ATP + NAD+ <=> ADP + NADP+ (R00104, EC 2.7.1.23). Catalysed by NAD+ kinase: nadK (MPHASIOC01_002895).
Dihydrofolate <=> Folate. Dihydrofolate + NAD+ <=> Folate + NADH + H+ (R02235, EC 1.5.1.3). Catalysed by dihydrofolate reductase: folA.
Folate => Tetrahydrofolate. Tetrahydrofolate + 2 NAD+ <=> Folate + 2 NADH + 2 H+ (R00937, EC 1.5.1.3). Catalysed by dihydrofolate reductase: folA.
Tetrahydrofolate <=> THF-L-glutamate. ATP + Tetrahydrofolate + L-Glutamate <=> ADP + Orthophosphate + THF-L-glutamate (R00942, EC 6.3.2.17). Catalysed by dihydrofolate synthase / folylpolyglutamate synthase: folC.
Folate => Tetrahydrofolate. Tetrahydrofolate + 2 NADP+ <=> Folate + 2 NADPH + 2 H+ (R00940, EC 1.5.1.3). Catalysed by dihydrofolate reductase: folA.
Dihydrofolate <=> Folate. Dihydrofolate + NADP+ <=> Folate + NADPH + H+ (R02236, EC 1.5.1.3). Catalysed by dihydrofolate reductase: folA.
UDP-glucuronate <=> UDP-D-galacturonate (R01385, EC 5.1.3.6). Catalysed by UDP-glucuronate 4-epimerase: MPHASIOC01_001419.
Thiamine => 5-(2-Hydroxyethyl)-4-methylthiazole + 4-Amino-5-hydroxymethyl-2-methylpyrimidine. Thiamine + H2O <=> 4-Amino-5-hydroxymethyl-2-methylpyrimidine + 5-(2-Hydroxyethyl)-4-methylthiazole + H+ (R02133, EC 3.5.99.2). Catalysed by thiaminase (transcriptional activator TenA): MPHASIOC01_004732.
4-Amino-5-hydroxymethyl-2-methylpyrimidine => 4-Amino-2-methyl-5-(phosphooxymethyl)pyrimidine. ATP + 4-Amino-5-hydroxymethyl-2-methylpyrimidine <=> ADP + 4-Amino-2-methyl-5-(phosphooxymethyl)pyrimidine (R03471, EC 2.7.1.49). Catalysed by hydroxymethylpyrimidine/phosphomethylpyrimidine kinase: thiD.
5-(2-Hydroxyethyl)-4-methylthiazole => 4-Methyl-5-(2-phosphooxyethyl)thiazole. ATP + 5-(2-Hydroxyethyl)-4-methylthiazole <=> ADP + 4-Methyl-5-(2-phosphooxyethyl)thiazole (R04448, EC 2.7.1.50). Catalysed by hydroxyethylthiazole kinase: thiM (MPHASIOC01_002346).
Enzyme N6-(dihydrolipoyl)lysine <=> Enzyme N6-(lipoyl)lysine. Enzyme N6-(dihydrolipoyl)lysine + NAD+ <=> Enzyme N6-(lipoyl)lysine + NADH + H+ (R07618, EC 1.8.1.4). Catalysed by dihydrolipoyl dehydrogenase: lpdA (MPHASIOC01_003152), lpdA (MPHASIOC01_004490).
Pyridoxal <=> Pyridoxal phosphate. ATP + Pyridoxal <=> ADP + Pyridoxal phosphate (R00174, EC 2.7.1.35). Catalysed by pyridoxine kinase: pdxY (MPHASIOC01_001104).
L-Methionine => S-Adenosyl-L-methionine. Orthophosphate + Diphosphate + S-Adenosyl-L-methionine <=> ATP + L-Methionine + H2O (R00177, EC 2.5.1.6). Catalysed by S-adenosylmethionine synthetase: metK (MPHASIOC01_003334).
Nicotinamide => Nicotinate. Nicotinamide + H2O <=> Nicotinate + Ammonia (R01268, EC 3.5.1.19). Catalysed by nicotinamidase/pyrazinamidase: pncA (MPHASIOC01_000998).
Nicotinate => Nicotinate D-ribonucleotide. Nicotinate D-ribonucleotide + Diphosphate + ADP + Orthophosphate <=> Nicotinate + 5-Phospho-alpha-D-ribose 1-diphosphate + ATP + H2O + H+ (R01724, EC 6.3.4.21). Catalysed by nicotinate phosphoribosyltransferase: pncB (MPHASIOC01_000614).
Cob(I)alamin => Cobamide coenzyme. ATP + Cob(I)alamin <=> Triphosphate + Cobamide coenzyme (R01492, EC 2.5.1.17). Catalysed by cob(I)alamin adenosyltransferase: cobO.
Pyridoxine <=> Pyridoxine phosphate. ATP + Pyridoxine <=> ADP + Pyridoxine phosphate (R01909, EC 2.7.1.35). Catalysed by pyridoxine kinase: pdxY.
L-Cysteine => [Enzyme]-S-sulfanylcysteine. [Enzyme]-cysteine + L-Cysteine <=> [Enzyme]-S-sulfanylcysteine + L-Alanine (R07460, EC 2.8.1.7). Catalysed by cysteine desulfurase: nifS (MPHASIOC01_000874), MPHASIOC01_002827.
7,8-Dihydrobiopterin => Tetrahydrobiopterin. Tetrahydrobiopterin + NADP+ <=> 7,8-Dihydrobiopterin + NADPH + H+ (R11765, EC 1.5.1.3). Catalysed by dihydrofolate reductase: folA.
THF-polyglutamate <=> THF-polyglutamate. ATP + THF-polyglutamate(n) + L-Glutamate <=> ADP + Orthophosphate + THF-polyglutamate(n+1) (R04241, EC 6.3.2.17). Catalysed by dihydrofolate synthase / folylpolyglutamate synthase: folC.

Other genes on the map:
MPHASIOC01_003658: SCP2 domain-containing protein [K24843]

Modules complete in this genome:
Riboflavin biosynthesis, plants and bacteria, GTP => riboflavin/FMN/FAD (M00125)
Tetrahydrofolate biosynthesis, GTP => THF (M00126)
Thiamine biosynthesis, prokaryotes, AIR (+ DXP/tyrosine) => TMP/TPP (M00127)
Adenine ribonucleotide biosynthesis, IMP => ADP,ATP (M00049)
De novo pyrimidine biosynthesis, glutamine (+ PRPP) => UMP (M00051)
Pyrimidine ribonucleotide biosynthesis, UMP => UDP/UTP,CDP/CTP (M00052)
NAD biosynthesis, aspartate => quinolinate => NAD (M00115)
Menaquinone biosynthesis, chorismate (+ polyprenyl-PP) => menaquinol (M00116)
Ubiquinone biosynthesis, prokaryotes, chorismate (+ polyprenyl-PP) => ubiquinol (M00117)
Glutathione biosynthesis, glutamate => glutathione (M00118)
Pantothenate biosynthesis, valine/L-aspartate => pantothenate (M00119)
Coenzyme A biosynthesis, pantothenate => CoA (M00120)
Heme biosynthesis, plants and bacteria, glutamate => heme (M00121)
Cobalamin biosynthesis, cobyrinate a,c-diamide => cobalamin (M00122)
Biotin biosynthesis, pimeloyl-ACP/CoA => biotin (M00123)
Pyridoxal phosphate biosynthesis, erythrose-4P => pyridoxal-P (M00124)
Pimeloyl-ACP biosynthesis, BioC-BioH pathway, malonyl-ACP => pimeloyl-ACP (M00572)
Siroheme biosynthesis, glutamyl-tRNA => siroheme (M00846)
Lipoic acid biosynthesis, plants and bacteria, octanoyl-ACP => dihydrolipoyl-E2/H (M00881)
Molybdenum cofactor biosynthesis, GTP => molybdenum cofactor (M00880)
Ubiquinone biosynthesis, O2-independent, prokaryotes, chorismate (+ polyprenyl-PP) => ubiquinol (M00989)
